Jol_et_al2012_Yeast_network_EFM_NET_analysis_with_xylose (HaoLuoChalmers/efm): Oxidative Phosphorylation
Organism: an organism or community that the file does not name
4 reactions.
The model file names no subsystems; reactions are grouped by the subsystem or pathway that their identifiers have in BiGG, VMH, KEGG or MetaCyc, so a group may be only a fragment of its pathway.

1. Inorganic diphosphatase (PPAm), EC 3.6.1.1
   h2o + ppi <-> h + 2 pi  (mitochondrion)

2. Ubiquinol 6 cytochrome c reductase (CYOR_u6m)
   2 ficytc [mitochondrion] + 1.5 h [mitochondrion] + q6h2 [mitochondrion] <-> 2 focytc [mitochondrion] + 1.5 hcyt [cytoplasm] + q6 [mitochondrion]

3. Cytochrome c oxidase  mitochondrial (CYOOm)
   4 focytc [mitochondrion] + 6 h [mitochondrion] + o2 [mitochondrion] <-> 4 ficytc [mitochondrion] + 2 h2o [mitochondrion] + 6 hcyt [cytoplasm]

4. ATP synthase  mitochondrial (ATPS3m), EC 3.6.3.14
   adp [mitochondrion] + 3 hcyt [cytoplasm] + pi [mitochondrion] <-> atp [mitochondrion] + h2o [mitochondrion] + 3 h [mitochondrion]